One subsystem of Path2Models BMID000000141087, a genome-scale metabolic model of Streptococcus salivarius (strain CCHSS3): 1 reaction and 1 gene.
The model assigns no subsystems; reactions are grouped by the KEGG pathway of their KEGG reaction, so a group may be only a fragment of its pathway. Arrows are two-way because the pipeline did not curate directions.

reaction | equation | compartment | EC | gene rule | PMID
ATP:D-glucose 6-phosphotransferase | H(+) + beta-D-glucose 6-phosphate(2-) + ADP <-> ATP + D-glucopyranose | intracellular | 2.7.1.1, 2.7.1.2 | SALIVB_1305 | -

Subsystem: Butirosin and neomycin biosynthesis